2-Acyl-sn-glycero-3-phosphoethanolamine (N-C18:0) metabolism (SMP0685188)

Organism: Tetrapisispora blattae
Category: Metabolite Pathway / Metabolic
Propagated by homology from SMP0653520

Description:
The metabolism of 1-Acyl-sn-glycero-3-phosphoethanolamine compounds represents a tightly coordinated sequence of biosynthetic and degradative processes that connect lipid metabolism with central carbon pathways such as glycolysis. The pathway typically begins with the formation of glycerol 3-phosphate, generated through the NADPH-dependent reduction of dihydroxyacetone phosphate (DHAP) by glycerol-3-phosphate dehydrogenase, linking the lipid pathway to glycolytic intermediates. This glycerol 3-phosphate then serves as a foundational scaffold for phospholipid biosynthesis. In the first acylation step, glycerol-3-phosphate acyltransferase transfers an acyl group from a corresponding acyl-CoA (such as lauroyl-, myristoyl-, or palmitoyl-CoA) to the sn-1 position, producing a lysophosphatidic acid (LysoPA) species. A second acyl chain, typically unsaturated, is added at the sn-2 position by 1-acylglycerol-3-phosphate O-acyltransferase, forming a fully acylated phosphatidic acid (PA). This PA is then activated by CDP-diglyceride synthetase using cytidine triphosphate (CTP) to yield CDP-diacylglycerol (CDP-DG), a key intermediate in the biosynthesis of phospholipids. Through the action of phosphatidylserine synthase, L-serine is incorporated to form phosphatidylserine (PS), which is subsequently decarboxylated by phosphatidylserine decarboxylase to produce phosphatidylethanolamine (PE). This PE can then undergo N-acylation of its ethanolamine headgroup, catalyzed by phospholipase A1, which transfers an additional acyl group (often saturated) from an acyl-CoA to form 1-Acyl-sn-glycero-3-phosphoethanolamine (N-acyl-PE). At this point, the N-acyl-PE molecule may function as a membrane-associated signaling or structural lipid. However, it can also be routed back into central metabolism. Glycerophosphoryl diester phosphodiesterase hydrolyzes the compound to yield 1-acyl-sn-glycerol 3-phosphate, ethanolamine, and a proton. The liberated ethanolamine is further catabolized by ethanolamine ammonia-lyase, which converts it into acetaldehyde and ammonia. Acetaldehyde is then oxidized by acetaldehyde dehydrogenase in the presence of NAD⁺ and Coenzyme A to form acetyl-CoA, a core metabolic intermediate that feeds directly into the TCA cycle or glycolysis via the acetyl-CoA.